One subsystem of AGORA 1.03 Enterococcus hirae ATCC 9790, a genome-scale metabolic model of Enterococcus hirae ATCC 9790: 155 reactions and 151 genes.

reaction | equation | compartment | EC | gene rule | PMID
2-Oxobutanoate transport via proton symport, reversible | 2-Oxobutanoate [extracellular space] + H+ [extracellular space] <=> 2-Oxobutanoate [cytosol] + H+ [cytosol] | several | - | - | -
3-Methyl-2-oxopentanoate transport via proton symport reversible | 3-methyl-2-oxopentanoate [extracellular space] + H+ [extracellular space] <=> 3-methyl-2-oxopentanoate [cytosol] + H+ [cytosol] | several | - | - | -
4-aminobenzoic acid transport via proton symport | 4-Aminobenzoate [extracellular space] + H+ [extracellular space] => 4-Aminobenzoate [cytosol] + H+ [cytosol] | several | - | - | -
4-Hydroxybenzoate transport via proton symport | 4-hydroxybenzoate [extracellular space] + H+ [extracellular space] <=> 4-hydroxybenzoate [cytosol] + H+ [cytosol] | several | - | - | -
Acetaldehyde Reversible Transport | acetaldehyde [extracellular space] <=> acetaldehyde [cytosol] | several | - | - | -
acgam[c] transport via proton symport | N-acetyl-D-glucosamine [extracellular space] + H+ [extracellular space] <=> N-acetyl-D-glucosamine [cytosol] + H+ [cytosol] | several | - | - | -
N-Acetyl-D-glucosamine transport via PEP:Pyr PTS | N-acetyl-D-glucosamine [extracellular space] + Phosphoenolpyruvate [cytosol] => N-acetyl-D-glucosamine 6-phosphate(2-) [cytosol] + pyruvate [cytosol] | several | - | g.27747.CDS.2248 and g.27747.CDS.2190 and g.27747.CDS.806 and g.27747.CDS.806 | -
R acetoin diffusion | (R)-Acetoin [extracellular space] <=> (R)-Acetoin [cytosol] | several | - | - | -
Acetate Reversible Transport via Proton Symport | acetate [extracellular space] + H+ [extracellular space] <=> acetate [cytosol] + H+ [cytosol] | several | - | - | -
adenine transport in via proton symport, reversible | Adenine [extracellular space] + H+ [extracellular space] <=> Adenine [cytosol] + H+ [cytosol] | several | - | - | -
Adenosine Transport Cnt3 | Adenosine [extracellular space] + H+ [extracellular space] <=> Adenosine [cytosol] + H+ [cytosol] | several | - | g.27747.CDS.2629 or g.27747.CDS.2422 | -
L-alanyl-L-aspartate transport via ABC system | L-alanyl-L-aspartate [extracellular space] + ATP [cytosol] + H2O [cytosol] => ADP [cytosol] + L-alanyl-L-aspartate [cytosol] + H+ [cytosol] + phosphate [cytosol] | several | - | (g.27747.CDS.716 or g.27747.CDS.1325) or (g.27747.CDS.1385 or g.27747.CDS.915) or (g.27747.CDS.1430 or g.27747.CDS.366) or (g.27747.CDS.1245 or g.27747.CDS.984) | -
L-alanyl-L-glutamine transport via ABC system | L-alanyl-L-glutamine [extracellular space] + ATP [cytosol] + H2O [cytosol] => ADP [cytosol] + L-alanyl-L-glutamine [cytosol] + H+ [cytosol] + phosphate [cytosol] | several | - | (g.27747.CDS.1325 or g.27747.CDS.716) or (g.27747.CDS.1385 or g.27747.CDS.915) or (g.27747.CDS.366 or g.27747.CDS.1430) or (g.27747.CDS.1245 or g.27747.CDS.984) | -
L-alanyl-L-glutamate transport via ABC system | L-alanyl-L-glutamate [extracellular space] + ATP [cytosol] + H2O [cytosol] => ADP [cytosol] + L-alanyl-L-glutamate [cytosol] + H+ [cytosol] + phosphate [cytosol] | several | - | (g.27747.CDS.716 or g.27747.CDS.1325) or (g.27747.CDS.1385 or g.27747.CDS.915) or (g.27747.CDS.366 or g.27747.CDS.1430) or (g.27747.CDS.984 or g.27747.CDS.1245) | -
L-alanylglycine transport via ABC system | L-alanylglycine [extracellular space] + ATP [cytosol] + H2O [cytosol] => ADP [cytosol] + L-alanylglycine [cytosol] + H+ [cytosol] + phosphate [cytosol] | several | - | (g.27747.CDS.1325 or g.27747.CDS.716) or (g.27747.CDS.1385 or g.27747.CDS.915) or (g.27747.CDS.1430 or g.27747.CDS.366) or (g.27747.CDS.984 or g.27747.CDS.1245) | -
L-alanyl-L-histidine transport via ABC system | L-alanyl-L-histidine [extracellular space] + ATP [cytosol] + H2O [cytosol] => ADP [cytosol] + L-alanyl-L-histidine [cytosol] + H+ [cytosol] + phosphate [cytosol] | several | - | (g.27747.CDS.1325 or g.27747.CDS.716) or (g.27747.CDS.1385 or g.27747.CDS.915) or (g.27747.CDS.1430 or g.27747.CDS.366) or (g.27747.CDS.984 or g.27747.CDS.1245) | -
L-alanyl-L-leucine transport via ABC system | L-alanyl-L-leucine [extracellular space] + ATP [cytosol] + H2O [cytosol] => ADP [cytosol] + L-alanyl-L-leucine [cytosol] + H+ [cytosol] + phosphate [cytosol] | several | - | (g.27747.CDS.1325 or g.27747.CDS.716) or (g.27747.CDS.915 or g.27747.CDS.1385) or (g.27747.CDS.1430 or g.27747.CDS.366) or (g.27747.CDS.1245 or g.27747.CDS.984) | -
L-alanyl-L-threonine transport via ABC system | L-alanyl-L-threonine [extracellular space] + ATP [cytosol] + H2O [cytosol] => ADP [cytosol] + L-alanyl-L-threonine [cytosol] + H+ [cytosol] + phosphate [cytosol] | several | - | (g.27747.CDS.716 or g.27747.CDS.1325) or (g.27747.CDS.915 or g.27747.CDS.1385) or (g.27747.CDS.366 or g.27747.CDS.1430) or (g.27747.CDS.984 or g.27747.CDS.1245) | -
L-Alanine Reversible Transport via Proton Symport | L-alanine [extracellular space] + H+ [extracellular space] <=> L-alanine [cytosol] + H+ [cytosol] | several | - | - | -
AMP transport in via proton symport, irreversible | AMP [extracellular space] + H+ [extracellular space] => AMP [cytosol] + H+ [cytosol] | several | - | - | -
arbutin transport via PEP:Pyr PTS | Arbutin [extracellular space] + Phosphoenolpyruvate [cytosol] => Arbutin 6-phosphate [cytosol] + pyruvate [cytosol] | several | - | g.27747.CDS.307 and g.27747.CDS.307 and g.27747.CDS.2190 and g.27747.CDS.307 and g.27747.CDS.2248 | -
L-arabinose transport via ABC system | L-arabinose [extracellular space] + ATP [cytosol] + H2O [cytosol] => ADP [cytosol] + L-arabinose [cytosol] + H+ [cytosol] + phosphate [cytosol] | several | 3.6.3.17 | ((g.27747.CDS.1788 or g.27747.CDS.1864) and (g.27747.CDS.1759 or g.27747.CDS.1386) and g.27747.CDS.1221) or g.27747.CDS.1379 | -
L arginine transport in via proton symport | L-argininium(1+) [extracellular space] + H+ [extracellular space] => L-argininium(1+) [cytosol] + H+ [cytosol] | several | - | - | -
Y+Lat2 Utilized Transport | L-argininium(1+) [extracellular space] + Ornithine [cytosol] <=> L-argininium(1+) [cytosol] + Ornithine [extracellular space] | several | - | g.27747.CDS.669 or g.27747.CDS.2617 | -
arsenobetaine transport in via ABC system | Arsenobetaine [extracellular space] + ATP [cytosol] + H2O [cytosol] => ADP [cytosol] + Arsenobetaine [cytosol] + H+ [cytosol] + phosphate [cytosol] | several | - | g.27747.CDS.888 and g.27747.CDS.888 and g.27747.CDS.782 | -
L-asparagine reversible transport via proton symport | L-asparagine [extracellular space] + H+ [extracellular space] <=> L-asparagine [cytosol] + H+ [cytosol] | several | - | - | -
L-aspartate reversible transport via proton symport | L-aspartate(1-) [extracellular space] + H+ [extracellular space] <=> L-aspartate(1-) [cytosol] + H+ [cytosol] | several | - | - | -
Biotin transport via ABC system | ATP [cytosol] + Biotin [extracellular space] + H2O [cytosol] => ADP [cytosol] + Biotin [cytosol] + H+ [cytosol] + phosphate [cytosol] | several | - | g.27747.CDS.136 or g.27747.CDS.1865 | -
Calcium transport via proton antiport, irreversible | calcium(2+) [extracellular space] + H+ [cytosol] => calcium(2+) [cytosol] + H+ [extracellular space] | several | - | unknown gene | -
cadmium transport out via ABC system | ATP [cytosol] + Cadmium [cytosol] + H2O [cytosol] => ADP [cytosol] + Cadmium [extracellular space] + H+ [cytosol] + phosphate [cytosol] | several | 3.6.3.3, 3.6.3.46 | g.27747.CDS.2000 or g.27747.CDS.1139 or g.27747.CDS.1259 or g.27747.CDS.1987 | -
cellobiose transport via PEPPyr PTS | cellobiose [extracellular space] + Phosphoenolpyruvate [cytosol] => 6-Phospho-beta-D-glucosyl-(1,4)-D-glucose [cytosol] + pyruvate [cytosol] | several | - | ((g.27747.CDS.1359 or g.27747.CDS.126 or g.27747.CDS.1671 or g.27747.CDS.2254 or g.27747.CDS.1959 or g.27747.CDS.1408 or g.27747.CDS.1994 or g.27747.CDS.2069 or g.27747.CDS.1419 or g.27747.CDS.789 or g.27747.CDS.2752) and (g.27747.CDS.1260 or g.27747.CDS.1289 or g.27747.CDS.1129 or g.27747.CDS.1238 or g.27747.CDS.398)) or (g.27747.CDS.1950 or g.27747.CDS.1214 or g.27747.CDS.1981 or g.27747.CDS.1397 or g.27747.CDS.1874 or g.27747.CDS.416) | -
L-cysteinylglycine transport via ABC system | ATP [cytosol] + L-cysteinylglycine [extracellular space] + H2O [cytosol] => ADP [cytosol] + L-cysteinylglycine [cytosol] + H+ [cytosol] + phosphate [cytosol] | several | - | (g.27747.CDS.1325 or g.27747.CDS.716) or (g.27747.CDS.1385 or g.27747.CDS.915) or (g.27747.CDS.1430 or g.27747.CDS.366) or (g.27747.CDS.984 or g.27747.CDS.1245) | -
CO2 Transporter via Diffusion | CO2 [extracellular space] <=> CO2 [cytosol] | several | - | unknown gene | -
cytosine transport in via proton symport | cytosine [extracellular space] + H+ [extracellular space] => cytosine [cytosol] + H+ [cytosol] | several | - | - | -
Crotono-betaine ABC transport | ATP [cytosol] + crotonobetaine [extracellular space] + H2O [cytosol] => ADP [cytosol] + crotonobetaine [cytosol] + H+ [cytosol] + phosphate [cytosol] | several | - | g.27747.CDS.888 and g.27747.CDS.888 and g.27747.CDS.782 | -
L-cysteine reversible transport via proton symport | L-cysteine [extracellular space] + H+ [extracellular space] <=> L-cysteine [cytosol] + H+ [cytosol] | several | - | - | -
Cytidine Transport in via Proton Symport, Reversible | Cytidine [extracellular space] + H+ [extracellular space] <=> Cytidine [cytosol] + H+ [cytosol] | several | - | g.27747.CDS.2422 or g.27747.CDS.2629 | -
deoxyadenosine transport in via proton symport reversible | 2-deoxyadenosine [extracellular space] + H+ [extracellular space] <=> 2-deoxyadenosine [cytosol] + H+ [cytosol] | several | - | (g.27747.CDS.2629 or g.27747.CDS.2422) and unknown gene | -
D-Alanine Transport via Proton Symport | D-alanine [extracellular space] + H+ [extracellular space] <=> D-alanine [cytosol] + H+ [cytosol] | several | - | (g.27747.CDS.405 or g.27747.CDS.108 or g.27747.CDS.1960) or ((g.27747.CDS.1960 or g.27747.CDS.108 or g.27747.CDS.405) and unknown gene) | -
M-diaminopimelic acid ABC transport | meso-2,6-Diaminoheptanedioate [extracellular space] + ATP [cytosol] + H2O [cytosol] => meso-2,6-Diaminoheptanedioate [cytosol] + ADP [cytosol] + H+ [cytosol] + phosphate [cytosol] | several | - | unknown gene | -
deoxycytidine transport in via proton symport reversible | Deoxycytidine [extracellular space] + H+ [extracellular space] <=> Deoxycytidine [cytosol] + H+ [cytosol] | several | - | g.27747.CDS.2629 or g.27747.CDS.2422 | -
deoxyguanosine transport in via proton symport | Deoxyguanosine [extracellular space] + H+ [extracellular space] => Deoxyguanosine [cytosol] + H+ [cytosol] | several | - | g.27747.CDS.2629 or g.27747.CDS.2422 | -
deoxyinosine transport in via proton symport | Deoxyinosine [extracellular space] + H+ [extracellular space] => Deoxyinosine [cytosol] + H+ [cytosol] | several | - | g.27747.CDS.2629 or g.27747.CDS.2422 | -
Deoxyribose transport via ABC system | ATP [cytosol] + 2-deoxy-D-ribose [extracellular space] + H2O [cytosol] => ADP [cytosol] + 2-deoxy-D-ribose [cytosol] + H+ [cytosol] + phosphate [cytosol] | several | - | unknown gene and g.27747.CDS.418 and unknown genes | -
d_Serine transport via proton symport | H+ [extracellular space] + D-serine [extracellular space] <=> H+ [cytosol] + D-serine [cytosol] | several | - | g.27747.CDS.108 or g.27747.CDS.405 or g.27747.CDS.1960 | -
deoxyuridine transport in via proton symport | Deoxyuridine [extracellular space] + H+ [extracellular space] => Deoxyuridine [cytosol] + H+ [cytosol] | several | - | g.27747.CDS.2422 or g.27747.CDS.2629 | -
Ethanol Reversible Transport | ethanol [extracellular space] <=> ethanol [cytosol] | several | - | - | -
iron (II) transport via ABC system | ATP [cytosol] + Fe2+ [extracellular space] + H2O [cytosol] => ADP [cytosol] + Fe2+ [cytosol] + H+ [cytosol] + phosphate [cytosol] | several | - | g.27747.CDS.563 | -
Fe2 NAD oxidoreductase | 2 Fe2+ + H+ + NAD+ <=> 2 Fe3+ + NADH | cytosol | - | g.27747.CDS.577 | -
iron (III) transport via ABC system | ATP [cytosol] + Fe3+ [extracellular space] + H2O [cytosol] => ADP [cytosol] + Fe3+ [cytosol] + H+ [cytosol] + phosphate [cytosol] | several | 3.6.3.30 | unknown gene | -
Ferrichrome transport via ABC module | ATP [cytosol] + Ferrichrome [extracellular space] + H2O [cytosol] => ADP [cytosol] + Ferrichrome [cytosol] + H+ [cytosol] + phosphate [cytosol] | several | - | g.27747.CDS.759 and (g.27747.CDS.983 or g.27747.CDS.600) and g.27747.CDS.268 | -
Folate transport via proton simport | Folate [extracellular space] + H+ [extracellular space] <=> Folate [cytosol] + H+ [cytosol] | several | - | unknown gene | -
formate transport in via proton symport | Formate [extracellular space] + H+ [extracellular space] <=> Formate [cytosol] + H+ [cytosol] | several | - | - | -
D-fructose transport via PEP:Pyr PTS | D-Fructose [extracellular space] + Phosphoenolpyruvate [cytosol] => D-Fructose 1-phosphate [cytosol] + pyruvate [cytosol] | several | - | (g.27747.CDS.2305 or g.27747.CDS.8) and g.27747.CDS.2248 and g.27747.CDS.2190 and (g.27747.CDS.688 or g.27747.CDS.2305 or g.27747.CDS.803 or g.27747.CDS.2319 or g.27747.CDS.8) and (g.27747.CDS.2305 or g.27747.CDS.965 or g.27747.CDS.8) | -
Galactitol transport via PEP:Pyr PTS | galactitol [extracellular space] + Phosphoenolpyruvate [cytosol] => Galactitol 1-phosphate [cytosol] + pyruvate [cytosol] | several | - | unknown gene and g.27747.CDS.1248 and g.27747.CDS.2190 and g.27747.CDS.1297 and g.27747.CDS.2248 | -
D-galactose transport via ABC system | ATP [cytosol] + D-Galactose [extracellular space] + H2O [cytosol] => ADP [cytosol] + D-Galactose [cytosol] + H+ [cytosol] + phosphate [cytosol] | several | 3.6.3.17 | - | -
D-glucosamine transport via PEP:Pyr PTS | D-Glucosamine [extracellular space] + Phosphoenolpyruvate [cytosol] => D-Glucosamine 6-phosphate [cytosol] + pyruvate [cytosol] | several | - | g.27747.CDS.2190 and g.27747.CDS.2248 | -
gbbtn[c] ABC transport | ATP [cytosol] + gamma-butyrobetaine [extracellular space] + H2O [cytosol] => ADP [cytosol] + gamma-butyrobetaine [cytosol] + H+ [cytosol] + phosphate [cytosol] | several | - | g.27747.CDS.888 and g.27747.CDS.782 and g.27747.CDS.888 | -
Glycoaldehydye reversible transport | glycolaldehyde [extracellular space] <=> glycolaldehyde [cytosol] | several | - | - | -
D-glucose transport via ABC system | ATP [cytosol] + D-glucose [extracellular space] + H2O [cytosol] => ADP [cytosol] + D-glucose [cytosol] + H+ [cytosol] + phosphate [cytosol] | several | 3.6.3.17 | (g.27747.CDS.1221 and (g.27747.CDS.1386 or g.27747.CDS.1759) and (g.27747.CDS.1788 or g.27747.CDS.1864)) or g.27747.CDS.1379 | -
D-glucose transport via PEP:Pyr PTS | D-glucose [extracellular space] + Phosphoenolpyruvate [cytosol] => D-Glucose 6-phosphate [cytosol] + pyruvate [cytosol] | several | - | (g.27747.CDS.2190 and unknown genes and g.27747.CDS.2248 and unknown gene) or (g.27747.CDS.746 and g.27747.CDS.746) | -
L-glutamine reversible transport via proton symport | L-glutamine [extracellular space] + H+ [extracellular space] <=> L-glutamine [cytosol] + H+ [cytosol] | several | - | - | -
4-aminobutyrate/glutamate antiport | 4-Aminobutanoate [cytosol] + L-glutamate(1-) [extracellular space] <=> 4-Aminobutanoate [extracellular space] + L-glutamate(1-) [cytosol] | several | - | g.27747.CDS.777 | -
Glycyl-L-asparagine transport via ABC system | ATP [cytosol] + Glycyl-L-asparagine [extracellular space] + H2O [cytosol] => ADP [cytosol] + Glycyl-L-asparagine [cytosol] + H+ [cytosol] + phosphate [cytosol] | several | - | (g.27747.CDS.716 or g.27747.CDS.1325) or (g.27747.CDS.915 or g.27747.CDS.1385) or (g.27747.CDS.1430 or g.27747.CDS.366) or (g.27747.CDS.1245 or g.27747.CDS.984) | -
Glycyl-L-aspartate transport via ABC system | ATP [cytosol] + Glycyl-L-aspartate [extracellular space] + H2O [cytosol] => ADP [cytosol] + Glycyl-L-aspartate [cytosol] + H+ [cytosol] + phosphate [cytosol] | several | - | (g.27747.CDS.1325 or g.27747.CDS.716) or (g.27747.CDS.1385 or g.27747.CDS.915) or (g.27747.CDS.366 or g.27747.CDS.1430) or (g.27747.CDS.984 or g.27747.CDS.1245) | -
Glycine betaine transport via ABC system | ATP [cytosol] + glycine betaine [extracellular space] + H2O [cytosol] => ADP [cytosol] + glycine betaine [cytosol] + H+ [cytosol] + phosphate [cytosol] | several | - | (g.27747.CDS.888 and g.27747.CDS.782 and g.27747.CDS.888) or g.27747.CDS.2509 or g.27747.CDS.2284 or g.27747.CDS.782 | -
sn-Glycerol 3-phosphate transport via ABC system | ATP [cytosol] + Glycerol 3-phosphate [extracellular space] + H2O [cytosol] => ADP [cytosol] + Glycerol 3-phosphate [cytosol] + H+ [cytosol] + phosphate [cytosol] | several | 3.6.3.20 | g.27747.CDS.116 or g.27747.CDS.764 | -
Gly-Cys ABC transporter | ATP [cytosol] + Gly-Cys [extracellular space] + H2O [cytosol] => ADP [cytosol] + Gly-Cys [cytosol] + H+ [cytosol] + phosphate [cytosol] | several | - | (g.27747.CDS.716 or g.27747.CDS.1325) or (g.27747.CDS.1385 or g.27747.CDS.915) or (g.27747.CDS.366 or g.27747.CDS.1430) or (g.27747.CDS.1245 or g.27747.CDS.984) | -
Glycerol Transport via Channel | Glycerol [cytosol] <=> Glycerol [extracellular space] | several | - | g.27747.CDS.607 or g.27747.CDS.1283 | -
Glycyl-L-glutamine transport via ABC system | ATP [cytosol] + Glycyl-L-glutamine [extracellular space] + H2O [cytosol] => ADP [cytosol] + Glycyl-L-glutamine [cytosol] + H+ [cytosol] + phosphate [cytosol] | several | - | (g.27747.CDS.1325 or g.27747.CDS.716) or (g.27747.CDS.915 or g.27747.CDS.1385) or (g.27747.CDS.366 or g.27747.CDS.1430) or (g.27747.CDS.1245 or g.27747.CDS.984) | -
Glycyl-L-glutamate transport via ABC system | ATP [cytosol] + Glycyl-L-glutamate [extracellular space] + H2O [cytosol] => ADP [cytosol] + Glycyl-L-glutamate [cytosol] + H+ [cytosol] + phosphate [cytosol] | several | - | (g.27747.CDS.716 or g.27747.CDS.1325) or (g.27747.CDS.1385 or g.27747.CDS.915) or (g.27747.CDS.366 or g.27747.CDS.1430) or (g.27747.CDS.1245 or g.27747.CDS.984) | -
Transport of Glycylleucine by the Apical Pept1 Amino Acid Transporters | Glycylleucine [extracellular space] + H+ [extracellular space] => Glycylleucine [cytosol] + H+ [cytosol] | several | - | (g.27747.CDS.716 or g.27747.CDS.1325) or (g.27747.CDS.915 or g.27747.CDS.1385) or (g.27747.CDS.1430 or g.27747.CDS.366) or (g.27747.CDS.1245 or g.27747.CDS.984) | -
Glycyl-L-methionine transport via ABC system | ATP [cytosol] + Glycyl-L-methionine [extracellular space] + H2O [cytosol] => ADP [cytosol] + Glycyl-L-methionine [cytosol] + H+ [cytosol] + phosphate [cytosol] | several | - | (g.27747.CDS.716 or g.27747.CDS.1325) or (g.27747.CDS.915 or g.27747.CDS.1385) or (g.27747.CDS.1430 or g.27747.CDS.366) or (g.27747.CDS.984 or g.27747.CDS.1245) | -
Glycyl-L-phenylalanine transport via ABC system | ATP [cytosol] + Glycylphenylalanine [extracellular space] + H2O [cytosol] => ADP [cytosol] + Glycylphenylalanine [cytosol] + H+ [cytosol] + phosphate [cytosol] | several | - | (g.27747.CDS.1325 or g.27747.CDS.716) or (g.27747.CDS.1385 or g.27747.CDS.915) or (g.27747.CDS.366 or g.27747.CDS.1430) or (g.27747.CDS.1245 or g.27747.CDS.984) | -
Glycyl-L-proline transport via ABC system | ATP [cytosol] + Glycylproline [extracellular space] + H2O [cytosol] => ADP [cytosol] + Glycylproline [cytosol] + H+ [cytosol] + phosphate [cytosol] | several | - | (g.27747.CDS.716 or g.27747.CDS.1325) or (g.27747.CDS.1385 or g.27747.CDS.915) or (g.27747.CDS.1430 or g.27747.CDS.366) or (g.27747.CDS.1245 or g.27747.CDS.984) | -
Glycyl-L-tyrosine transport via ABC system | ATP [cytosol] + Glycyl-L-tyrosine [extracellular space] + H2O [cytosol] => ADP [cytosol] + Glycyl-L-tyrosine [cytosol] + H+ [cytosol] + phosphate [cytosol] | several | - | (g.27747.CDS.1325 or g.27747.CDS.716) or (g.27747.CDS.1385 or g.27747.CDS.915) or (g.27747.CDS.1430 or g.27747.CDS.366) or (g.27747.CDS.984 or g.27747.CDS.1245) | -
Glycine Reversible Transport via Proton Symport | Glycine [extracellular space] + H+ [extracellular space] <=> Glycine [cytosol] + H+ [cytosol] | several | - | g.27747.CDS.108 or g.27747.CDS.405 or g.27747.CDS.1960 | -
Transport of Guanine | Guanine [extracellular space] <=> Guanine [cytosol] | several | - | - | -
guanine transport in via proton symport | Guanine [extracellular space] + H+ [extracellular space] => Guanine [cytosol] + H+ [cytosol] | several | - | - | -
H2O Transport via Diffusion | H2O [extracellular space] <=> H2O [cytosol] | several | - | unknown gene | -
Heme transport via ABC system | ATP [cytosol] + H2O [cytosol] + Protoheme [extracellular space] => ADP [cytosol] + H+ [cytosol] + Protoheme [cytosol] + phosphate [cytosol] | several | 3.6.3.41 | unknown gene | -
Mercury (Hg+2) ABC transporter | ATP [cytosol] + H2O [cytosol] + Hg2+ [cytosol] => ADP [cytosol] + H+ [cytosol] + Hg2+ [extracellular space] + phosphate [cytosol] | several | - | g.27747.CDS.1987 or g.27747.CDS.1259 or g.27747.CDS.1139 or g.27747.CDS.2000 | -
L-histidine reversible transport via proton symport | H+ [extracellular space] + L-histidine [extracellular space] <=> H+ [cytosol] + L-histidine [cytosol] | several | - | - | -
Hypoxanthine transport irreversible | Hypoxanthine [extracellular space] => Hypoxanthine [cytosol] | several | - | g.27747.CDS.1123 or g.27747.CDS.2426 | -
L-isoleucine reversible transport via proton symport | H+ [extracellular space] + L-isoleucine [extracellular space] <=> H+ [cytosol] + L-isoleucine [cytosol] | several | - | g.27747.CDS.430 or g.27747.CDS.1550 | -
Inosine Transport in via Proton Symport, Reversible | H+ [extracellular space] + Inosine [extracellular space] <=> H+ [cytosol] + Inosine [cytosol] | several | - | g.27747.CDS.2629 or g.27747.CDS.2422 | -
lactose transport via ABC system (import) | ATP [cytosol] + H2O [cytosol] + Lactose [extracellular space] => ADP [cytosol] + H+ [cytosol] + Lactose [cytosol] + phosphate [cytosol] | several | - | unknown genes and g.27747.CDS.1350 | -
L-leucine reversible transport via proton symport | H+ [extracellular space] + L-leucine [extracellular space] <=> H+ [cytosol] + L-leucine [cytosol] | several | - | g.27747.CDS.430 or g.27747.CDS.1550 | -
L-lysine reversible transport via proton symport | H+ [extracellular space] + L-lysinium(1+) [extracellular space] <=> H+ [cytosol] + L-lysinium(1+) [cytosol] | several | - | - | -
maltohexaose transport via ABC system | ATP [cytosol] + H2O [cytosol] + Maltohexaose [extracellular space] => ADP [cytosol] + H+ [cytosol] + Maltohexaose [cytosol] + phosphate [cytosol] | several | - | g.27747.CDS.2061 or g.27747.CDS.2581 or g.27747.CDS.2181 | -
Maltotriose transport via ABC system | ATP [cytosol] + H2O [cytosol] + maltotriose [extracellular space] => ADP [cytosol] + H+ [cytosol] + maltotriose [cytosol] + phosphate [cytosol] | several | 3.6.3 | g.27747.CDS.2581 and g.27747.CDS.2061 and unknown gene and g.27747.CDS.2181 | -
maltose transport via ABC system | ATP [cytosol] + H2O [cytosol] + Maltose [extracellular space] => ADP [cytosol] + H+ [cytosol] + Maltose [cytosol] + phosphate [cytosol] | several | 3.6.3.19 | ((g.27747.CDS.1759 or g.27747.CDS.1386) and (g.27747.CDS.1788 or g.27747.CDS.1864) and g.27747.CDS.1221) or g.27747.CDS.1379 or (g.27747.CDS.1350 and unknown genes or (g.27747.CDS.2181 and g.27747.CDS.2061 and g.27747.CDS.2581) | -
maltose transport via PEP:Pyr PTS | Maltose [extracellular space] + Phosphoenolpyruvate [cytosol] => Maltose 6-phosphate [cytosol] + pyruvate [cytosol] | several | - | g.27747.CDS.746 and g.27747.CDS.2248 and g.27747.CDS.746 and g.27747.CDS.2190 | -
mannose transport via ABC transporter | ATP [cytosol] + H2O [cytosol] + D-Mannose [extracellular space] => ADP [cytosol] + H+ [cytosol] + D-Mannose [cytosol] + phosphate [cytosol] | several | - | - | -
D-mannose transport via PEP:Pyr PTS | D-Mannose [extracellular space] + Phosphoenolpyruvate [cytosol] => D-Mannose 6-phosphate [cytosol] + pyruvate [cytosol] | several | - | (g.27747.CDS.942 or g.27747.CDS.874 or g.27747.CDS.1709 or g.27747.CDS.740) or ((g.27747.CDS.380 or g.27747.CDS.1500 or g.27747.CDS.686) and (g.27747.CDS.1205 or g.27747.CDS.822 or g.27747.CDS.960) and g.27747.CDS.2248 and (g.27747.CDS.380 or g.27747.CDS.1094 or g.27747.CDS.686 or g.27747.CDS.261) and g.27747.CDS.2190) | -
L-methionyl-L-alanine transport via ABC system | ATP [cytosol] + H2O [cytosol] + L-methionyl-L-alanine [extracellular space] => ADP [cytosol] + H+ [cytosol] + L-methionyl-L-alanine [cytosol] + phosphate [cytosol] | several | - | (g.27747.CDS.716 or g.27747.CDS.1325) or (g.27747.CDS.1385 or g.27747.CDS.915) or (g.27747.CDS.366 or g.27747.CDS.1430) or (g.27747.CDS.1245 or g.27747.CDS.984) | -
D-methionine transport via ABC system | ATP [cytosol] + H2O [cytosol] + D-Methionine [extracellular space] => ADP [cytosol] + H+ [cytosol] + D-Methionine [cytosol] + phosphate [cytosol] | several | - | (g.27747.CDS.896 or g.27747.CDS.2149 or g.27747.CDS.906 or g.27747.CDS.2242) and (g.27747.CDS.2124 or g.27747.CDS.321 or g.27747.CDS.428 or g.27747.CDS.2203 or g.27747.CDS.556) and unknown gene | -
L-methionine S-oxide transport via ABC system | ATP [cytosol] + H2O [cytosol] + L-Methionine Sulfoxide [extracellular space] => ADP [cytosol] + H+ [cytosol] + L-Methionine Sulfoxide [cytosol] + phosphate [cytosol] | several | - | (g.27747.CDS.896 or g.27747.CDS.2149 or g.27747.CDS.906 or g.27747.CDS.2242) and (g.27747.CDS.321 or g.27747.CDS.2124 or g.27747.CDS.428 or g.27747.CDS.2203 or g.27747.CDS.556) and unknown gene | -
L-methionine-S-oxide reductase, reversible | L-Methionine Sulfoxide + Reduced thioredoxin <=> H2O + L-methionine + Oxidized thioredoxin | cytosol | - | g.27747.CDS.2438 or g.27747.CDS.1019 or g.27747.CDS.192 | -
L-methionine reversible transport via proton symport | H+ [extracellular space] + L-methionine [extracellular space] <=> H+ [cytosol] + L-methionine [cytosol] | several | - | - | -
L-methionine R-oxide transport via ABC system | ATP [cytosol] + H2O [cytosol] + L-methionine-R-sulfoxide [extracellular space] => ADP [cytosol] + H+ [cytosol] + L-methionine-R-sulfoxide [cytosol] + phosphate [cytosol] | several | - | (g.27747.CDS.2203 or g.27747.CDS.556 or g.27747.CDS.2124 or g.27747.CDS.321 or g.27747.CDS.428) and (g.27747.CDS.896 or g.27747.CDS.2149 or g.27747.CDS.2242 or g.27747.CDS.906) and unknown gene | -
L-methionine transport via ABC system | ATP [cytosol] + H2O [cytosol] + L-methionine [extracellular space] => ADP [cytosol] + H+ [cytosol] + L-methionine [cytosol] + phosphate [cytosol] | several | - | unknown gene and (g.27747.CDS.906 or g.27747.CDS.2242 or g.27747.CDS.2149 or g.27747.CDS.896) and (g.27747.CDS.556 or g.27747.CDS.2203 or g.27747.CDS.428 or g.27747.CDS.2124 or g.27747.CDS.321) | -
Menaquinone Secretion/ Uptake (Menaquinone 8) | Menaquinone 8 [cytosol] <=> Menaquinone 8 [extracellular space] | several | - | - | -
mannitol transport via PEP:Pyr PTS | D-Mannitol [extracellular space] + Phosphoenolpyruvate [cytosol] => D-Mannitol 1-phosphate [cytosol] + pyruvate [cytosol] | several | - | unknown genes and g.27747.CDS.2190 and unknown gene and g.27747.CDS.2248 | -
manganese transport via ABC system | ATP [cytosol] + H2O [cytosol] + Mn2+ [extracellular space] => ADP [cytosol] + H+ [cytosol] + Mn2+ [cytosol] + phosphate [cytosol] | several | 3.6.3.35 | g.27747.CDS.1487 and g.27747.CDS.1018 and g.27747.CDS.1459 and unknown gene | -
manganese transport in via proton symport | H+ [extracellular space] + Mn2+ [extracellular space] => H+ [cytosol] + Mn2+ [cytosol] | several | - | g.27747.CDS.1576 | -
Nicotinic acid transport by proton symport reversible | H+ [cytosol] + Nicotinate [cytosol] <=> H+ [extracellular space] + Nicotinate [extracellular space] | several | - | - | -
Sodium Proton Antiporter (H:Na Is 1:1) | H+ [extracellular space] + Sodium [cytosol] <=> H+ [cytosol] + Sodium [extracellular space] | several | - | (g.27747.CDS.2764 or g.27747.CDS.2664) or (unknown gene and (g.27747.CDS.2764 or g.27747.CDS.2664)) | -
Transport of Ammonium ion | Ammonium [extracellular space] <=> Ammonium [cytosol] | several | - | g.27747.CDS.629 | -
nitrite transport in via proton symport, reversible | H+ [extracellular space] + Nitrite [extracellular space] <=> H+ [cytosol] + Nitrite [cytosol] | several | - | 768486.3.peg.300 | -
O2 Transport (Diffusion) | O2 [extracellular space] <=> O2 [cytosol] | several | - | unknown gene | -
Octadecanoate transport via proton symport | H+ [extracellular space] + octadecanoate (n-C18:0) [extracellular space] => H+ [cytosol] + octadecanoate (n-C18:0) [cytosol] | several | - | unknown gene | -
Fatty Acid Transport via Diffusion | octadecenoate (n-C18:1) [extracellular space] <=> octadecenoate (n-C18:1) [cytosol] | several | - | - | -
Lead (Pb+2) ABC transporter | ATP [cytosol] + H2O [cytosol] + Lead [cytosol] => ADP [cytosol] + H+ [cytosol] + Lead [extracellular space] + phosphate [cytosol] | several | - | g.27747.CDS.1987 or g.27747.CDS.2000 or g.27747.CDS.1139 or g.27747.CDS.1259 | -
L-phenylalanine reversible transport via proton symport | H+ [extracellular space] + L-phenylalanine [extracellular space] <=> H+ [cytosol] + L-phenylalanine [cytosol] | several | - | - | -
phosphate transport via ABC system | ATP [cytosol] + H2O [cytosol] + phosphate [extracellular space] => ADP [cytosol] + H+ [cytosol] + 2 phosphate [cytosol] | several | 3.6.3.27 | g.27747.CDS.1991 and (g.27747.CDS.1700 or g.27747.CDS.1748) and (g.27747.CDS.1098 or g.27747.CDS.1439) and g.27747.CDS.1625 | -
Pantothenate sodium symporter | Sodium [extracellular space] + (R)-Pantothenate [extracellular space] => Sodium [cytosol] + (R)-Pantothenate [cytosol] | several | - | unknown gene | -
propionate transporter, irreversible | propionate [cytosol] => propionate [extracellular space] | several | - | - | -
L-proline transport via ABC system | ATP [cytosol] + H2O [cytosol] + L-proline [extracellular space] => ADP [cytosol] + H+ [cytosol] + phosphate [cytosol] + L-proline [cytosol] | several | - | g.27747.CDS.2509 or g.27747.CDS.2284 | -
Putrescine-ABC transport | ATP [cytosol] + H2O [cytosol] + Putrescine [extracellular space] => ADP [cytosol] + H+ [cytosol] + phosphate [cytosol] + Putrescine [cytosol] | several | 3.6.3.31 | unknown gene and g.27747.CDS.698 and (g.27747.CDS.160 or g.27747.CDS.494) and g.27747.CDS.978 and g.27747.CDS.682 and unknown genes | -
riboflavin transport in via proton symport reversible | H+ [extracellular space] + Riboflavin [extracellular space] <=> H+ [cytosol] + Riboflavin [cytosol] | several | - | g.27747.CDS.2392 | -
salicin transport via PEP:Pyr PTS | Phosphoenolpyruvate [cytosol] + Salicin [extracellular space] => pyruvate [cytosol] + Salicin 6-phosphate [cytosol] | several | - | g.27747.CDS.307 and g.27747.CDS.307 and g.27747.CDS.2190 and g.27747.CDS.307 and g.27747.CDS.2248 | -
D sorbitol transport via PEPPyr PTS | Phosphoenolpyruvate [cytosol] + D-glucitol [extracellular space] => pyruvate [cytosol] + D-Sorbitol 6-phosphate [cytosol] | several | - | g.27747.CDS.2248 and g.27747.CDS.2102 and g.27747.CDS.2153 and g.27747.CDS.2011 and g.27747.CDS.2190 | -
L-serine reversible transport via proton symport | H+ [extracellular space] + L-serine [extracellular space] <=> H+ [cytosol] + L-serine [cytosol] | several | - | g.27747.CDS.108 or g.27747.CDS.405 or g.27747.CDS.1960 | -
Siroheme transport via ABC system | ATP [cytosol] + H2O [cytosol] + Siroheme [extracellular space] => ADP [cytosol] + H+ [cytosol] + phosphate [cytosol] + Siroheme [cytosol] | several | - | - | -
sulfate transport in via proton symport | H+ [extracellular space] + sulfate [extracellular space] <=> H+ [cytosol] + sulfate [cytosol] | several | - | g.27747.CDS.899 | -
spermidine transport via ABC system | ATP [cytosol] + H2O [cytosol] + Spermidine [extracellular space] => ADP [cytosol] + H+ [cytosol] + phosphate [cytosol] + Spermidine [cytosol] | several | 3.6.3.31 | g.27747.CDS.978 and g.27747.CDS.698 and (g.27747.CDS.160 or g.27747.CDS.494) and unknown genes and g.27747.CDS.682 | -
succinate transport via proton symport | H+ [extracellular space] + Succinate [extracellular space] <=> H+ [cytosol] + Succinate [cytosol] | several | - | - | -
sucrose transport via PEP:Pyr PTS | Phosphoenolpyruvate [cytosol] + Sucrose [extracellular space] => pyruvate [cytosol] + Sucrose 6-phosphate [cytosol] | several | - | g.27747.CDS.2248 and (g.27747.CDS.50 or g.27747.CDS.2167) and (g.27747.CDS.2167 or g.27747.CDS.50) and g.27747.CDS.2190 | -
Thymidine Transport in via Proton Symport Reversible | H+ [extracellular space] + Thymidine [extracellular space] <=> H+ [cytosol] + Thymidine [cytosol] | several | - | g.27747.CDS.2629 or g.27747.CDS.2422 | -
Thiamine Transport in via Proton Antiport | H+ [cytosol] + Thiamin [extracellular space] <=> H+ [extracellular space] + Thiamin [cytosol] | several | - | unknown gene | -
L-threonine reversible transport via proton symport | H+ [extracellular space] + L-threonine [extracellular space] <=> H+ [cytosol] + L-threonine [cytosol] | several | - | - | -
trehalose transport via PEP:Pyr PTS | Phosphoenolpyruvate [cytosol] + Trehalose [extracellular space] => pyruvate [cytosol] + alpha,alpha-Trehalose 6-phosphate [cytosol] | several | 2.7.1.69 | g.27747.CDS.132 and g.27747.CDS.2248 and g.27747.CDS.2190 and g.27747.CDS.132 | -
L-tryptophan reversible transport via proton symport | H+ [extracellular space] + L-tryptophan [extracellular space] <=> H+ [cytosol] + L-tryptophan [cytosol] | several | - | unknown gene | -
L-tyrosine reversible transport via proton symport | H+ [extracellular space] + L-tyrosine [extracellular space] <=> H+ [cytosol] + L-tyrosine [cytosol] | several | - | - | -
uracil transport in via proton symport | H+ [extracellular space] + uracil [extracellular space] => H+ [cytosol] + uracil [cytosol] | several | - | g.27747.CDS.2695 | -
Uridine Transport in via Proton Symport Reversible | H+ [extracellular space] + Uridine [extracellular space] <=> H+ [cytosol] + Uridine [cytosol] | several | - | g.27747.CDS.2422 or g.27747.CDS.2629 | -
L-valine reversible transport via proton symport | H+ [extracellular space] + L-valine [extracellular space] <=> H+ [cytosol] + L-valine [cytosol] | several | - | g.27747.CDS.1550 or g.27747.CDS.430 | -
xanthine transport in via proton symport | H+ [extracellular space] + Xanthine [extracellular space] => H+ [cytosol] + Xanthine [cytosol] | several | - | g.27747.CDS.2351 | -
zinc transport via ABC system | ATP [cytosol] + H2O [cytosol] + Zinc [extracellular space] => ADP [cytosol] + H+ [cytosol] + phosphate [cytosol] + Zinc [cytosol] | several | 3.6.3.5 | g.27747.CDS.1525 and g.27747.CDS.1756 and g.27747.CDS.1750 | -
Major Facilitator(MFS) TCDB:2.A.1.14.6 | Chloride [extracellular space] <=> Chloride [cytosol] | several | - | g.27747.CDS.1177 | -
cobalt transport in/out via permease (no H+) | Co2+ [cytosol] <=> Co2+ [extracellular space] | several | - | g.27747.CDS.408 | -
Cobalt transport via ABC system | ATP [cytosol] + Co2+ [extracellular space] + H2O [cytosol] => ADP [cytosol] + Co2+ [cytosol] + H+ [cytosol] + phosphate [cytosol] | several | - | - | -
Copper transport via ABC system | ATP [cytosol] + Cu2+ [extracellular space] + H2O [cytosol] => ADP [cytosol] + Cu2+ [cytosol] + H+ [cytosol] + phosphate [cytosol] | several | 3.6.3.4 | g.27747.CDS.1987 or g.27747.CDS.2000 or g.27747.CDS.1139 or g.27747.CDS.1259 | -
Copper export via ATPase | ATP [cytosol] + Cu2+ [cytosol] + H2O [cytosol] => ADP [cytosol] + Cu2+ [extracellular space] + H+ [cytosol] + phosphate [cytosol] | several | 3.6.3, 3.6.3.4 | g.27747.CDS.1987 or g.27747.CDS.2000 or g.27747.CDS.1139 or g.27747.CDS.1259 | -
potassium transport via uniport reversible (facilitated diffusion) | potassium [extracellular space] <=> potassium [cytosol] | several | - | g.27747.CDS.2470 | -
potassium proton antiporter irreversible | H+ [extracellular space] + potassium [cytosol] => H+ [cytosol] + potassium [extracellular space] | several | - | (g.27747.CDS.1811 or g.27747.CDS.892) or g.27747.CDS.280 | -
malate-H+/na1[c]-lactate antiporter | 2 H+ [extracellular space] + (S)-lactate [cytosol] + (S)-malate(2-) [extracellular space] + Sodium [cytosol] <=> 2 H+ [cytosol] + (S)-lactate [extracellular space] + (S)-malate(2-) [cytosol] + Sodium [extracellular space] | several | - | g.27747.CDS.1278 | -
L-lactate reversible transport via proton symport irreversible | H+ [extracellular space] + (S)-lactate [extracellular space] => H+ [cytosol] + (S)-lactate [cytosol] | several | - | - | -
Na+ lactate / malate H+ antiporter | H+ [cytosol] + (R)-lactate [extracellular space] + (S)-malate(2-) [cytosol] + Sodium [extracellular space] <=> H+ [extracellular space] + (R)-lactate [cytosol] + (S)-malate(2-) [extracellular space] + Sodium [cytosol] | several | - | g.27747.CDS.1278 | -
na1[c]/malate symporter | (S)-malate(2-) [extracellular space] + Sodium [extracellular space] <=> (S)-malate(2-) [cytosol] + Sodium [cytosol] | several | - | g.27747.CDS.1278 | -
magnesium transport via ABC system | ATP [cytosol] + H2O [cytosol] + magnesium [extracellular space] => ADP [cytosol] + H+ [cytosol] + magnesium [cytosol] + phosphate [cytosol] | several | 3.6.3.2 | unknown gene | -
magnesium transport in/out via permease (no H+) | magnesium [cytosol] <=> magnesium [extracellular space] | several | - | g.27747.CDS.13 or g.27747.CDS.408 | -
D-ribose transport out via ABC system | ATP [cytosol] + H2O [cytosol] + D-ribose [cytosol] => ADP [cytosol] + H+ [cytosol] + phosphate [cytosol] + D-ribose [extracellular space] | several | - | unknown genes and g.27747.CDS.418 and unknown gene | -
D-ribose transport via ABC system | ATP [cytosol] + H2O [cytosol] + D-ribose [extracellular space] => ADP [cytosol] + H+ [cytosol] + phosphate [cytosol] + D-ribose [cytosol] | several | 3.6.3.17 | unknown genes and g.27747.CDS.418 and unknown gene) or g.27747.CDS.288 | -

Subsystem: Transport, extracellular